Phosphonate and phosphinate metabolism - Bacillus cereus Q1
KEGG pathway bcq00440
Organism: Bacillus cereus Q1 (Prokaryotes > Bacteria > Bacilli > Bacillus)
Projected from a reference pathway through KEGG orthologs, so not all of it need apply to this organism.
Class: Metabolism > Metabolism of other amino acids

Natural products containing carbon-phosphorous bonds, so-called C-P compounds, are derivatives of phosphonate and phosphinate with substitution of alkyl group for hydrogen of phosphorus-hydrogen bonds. C-P compounds have been found in many organisms, but only protists and bacteria, mostly Actinobacteria, have biosynthetic capacity. A common reaction in the biosynthetic pathway is C-P bond forming reaction from phosphoenolpyruvate (PEP) to phosphonopyruvate (PnPy) catalyzed by PEP phosphomutase. 2-Aminoethylphosphonate (AEP) is the most abundant C-P compound in the natural world. AEP derivatives include phosphonoprotein, phosphonoglycan, and phosphonolipid. Other known C-P compounds are bioactive substances used in medicine (antibiotics) and agriculture (herbicide) such as fosfomycin, FR-33289, rhizocticin, and bialaphos.

## Reactions
* Phosphonoacetaldehyde => Acetaldehyde. Phosphonoacetaldehyde + H2O <=> Acetaldehyde + Orthophosphate (R00747, EC 3.11.1.1). Catalysed by phosphonoacetaldehyde hydrolase: phnX (BCQ_1398).
* 2-Aminoethylphosphonate => Phosphonoacetaldehyde. 2-Aminoethylphosphonate + Pyruvate <=> Phosphonoacetaldehyde + L-Alanine (R04152, EC 2.6.1.37). Catalysed by 2-aminoethylphosphonate-pyruvate transaminase: phnW (BCQ_1399).
